Pathway: C5-Branched dibasic acid metabolism - Corynebacterium pseudotuberculosis PAT10
KEGG pathway cpz00660
Organism: Corynebacterium pseudotuberculosis PAT10 (Prokaryotes > Bacteria > Actinomycetota > Corynebacterium)
Derived from the reference map by orthology, which does not show that the pathway is active here.
Class: Metabolism > Carbohydrate metabolism

Isoleucine biosynthesis, pyruvate => 2-oxobutanoate (module M00535, partly present):
1) Pyruvate => (R)-2-Methylmalate. Reaction R07399. No gene is listed for this step.
2) (R)-2-Methylmalate <=> 2-Methylmaleate. (R)-2-Methylmalate <=> 2-Methylmaleate + H2O (R03896, EC 4.2.1.35). Catalysed by 3-isopropylmalate/(R)-2-methylmalate dehydratase large subunit: leuC (CpPAT10_0907); 3-isopropylmalate/(R)-2-methylmalate dehydratase small subunit: leuD (CpPAT10_0908).
3) 2-Methylmaleate <=> D-erythro-3-Methylmalate. 2-Methylmaleate + H2O <=> D-erythro-3-Methylmalate (R03898, EC 4.2.1.35). Catalysed by 3-isopropylmalate/(R)-2-methylmalate dehydratase large subunit: leuC; 3-isopropylmalate/(R)-2-methylmalate dehydratase small subunit: leuD.
4) D-erythro-3-Methylmalate <=> 2-Oxobutanoate. 2-Oxobutanoate + CO2 + NADH + H+ <=> D-erythro-3-Methylmalate + NAD+ (R00994, EC 1.1.1.85). Catalysed by 3-isopropylmalate dehydrogenase: leuB (CpPAT10_0896).

Further reactions:
- Pyruvate => (S)-2-Acetolactate. (S)-2-Acetolactate + CO2 <=> 2 Pyruvate (R00226, EC 2.2.1.6). Catalysed by acetolactate synthase I/III small subunit: ilvH (CpPAT10_0890).
- (S)-2-Acetolactate => (R)-Acetoin. (S)-2-Acetolactate <=> (R)-Acetoin + CO2 (R02948, EC 4.1.1.5). Catalysed by acetolactate decarboxylase: alsD (CpPAT10_0785).
- Itaconyl-CoA <=> Itaconate. Succinyl-CoA + Itaconate <=> Succinate + Itaconyl-CoA (R02407, EC 2.8.3.-). Catalysed by itaconate CoA-transferase: CpPAT10_1158.
- (3S)-Citramalyl-CoA <=> Pyruvate. (3S)-Citramalyl-CoA <=> Acetyl-CoA + Pyruvate (R00237, EC 4.1.3.25). Catalysed by (S)-citramalyl-CoA lyase: CpPAT10_1156.
- (3S)-Citramalyl-CoA <=> Itaconyl-CoA. (3S)-Citramalyl-CoA <=> Itaconyl-CoA + H2O (R02491, EC 4.2.1.56). Catalysed by itaconyl-CoA hydratase: CpPAT10_1157.
- (S)-2-Methylmalate <=> (3S)-Citramalyl-CoA. Succinyl-CoA + (S)-2-Methylmalate <=> Succinate + (3S)-Citramalyl-CoA (R03154, EC 2.8.3.22). Catalysed by itaconate CoA-transferase: CpPAT10_1158.

Compounds on the reference map, across all species:
Pyruvate; Acetyl-CoA; L-Glutamate; 2-Oxoglutarate; Acetate; Glyoxylate; Propanoyl-CoA; 2-Oxobutanoate; cis-Aconitate; Itaconate; Itaconyl-CoA; 4-Methylene-L-glutamate; (R)-Acetoin; (3S)-Citramalyl-CoA; 4-Methylene-L-glutamine; Mesaconate; 2-Methylmaleate; trans-Aconitate; (R)-2-Methylmalate; (S)-2-Methylmalate; 2-Hydroxyglutarate; Propanoyl phosphate; L-threo-3-Methylaspartate; (S)-2-Acetolactate; L-erythro-3-Methylmalyl-CoA; 2-Methylfumaryl-CoA; L-threo-3-Methylmalate; Methyloxaloacetate; D-threo-3-Methylmalate; D-erythro-3-Methylmalate; Parapyruvate; 4-Hydroxy-4-methylglutamate; 4-Methylene-2-oxoglutarate; 4-Methyl-L-glutamate; 2-Hydroxyparaconate

Related pathways:
- Glycolysis / Gluconeogenesis; Citrate cycle (TCA cycle); Alanine, aspartate and glutamate metabolism; Valine, leucine and isoleucine biosynthesis; Pyruvate metabolism; Propanoate metabolism; Nicotinate and nicotinamide metabolism
